blankName (saracardoso/Metabolic_Models): Prostaglandin biosynthesis
Organism: Homo sapiens
61 reactions and 39 genes.

- arachidonate + 2 O2 => prostaglandin G2 in the endoplasmic reticulum. MAR01305 (EC 1.14.99.1), encoded by PTGS2 or PTGS1. PMID 4521806, 4776443. KEGG R01590; MetaNetX MNXR124630. Closed in the default model.
- 2 H+ + prostaglandin G2 => H2O + prostaglandin H2 in the endoplasmic reticulum. MAR01307 (EC 1.14.99.1), encoded by PTGS2 or PTGS1. PMID 4514999. MetaNetX MNXR124631. Closed in the default model.
- prostaglandin H2 => prostaglandin I2 in the endoplasmic reticulum. MAR01308 (EC 5.3.99.4), encoded by PTGIS. PMID 15115769. Rhea 23581, 23580; KEGG R02267; MetaNetX MNXR107419. Closed in the default model.
- prostaglandin H2 => thromboxane A2 in the endoplasmic reticulum. MAR01313 (EC 5.3.99.5), encoded by TBXAS1. PMID 7925341, 11465543. Rhea 17138, 17137; KEGG R02268; MetaNetX MNXR107420.
- H2O + thromboxane A2 <=> thromboxane B2 in the endoplasmic reticulum. MAR01315, no gene assigned. KEGG R03878; MetaNetX MNXR108496.
- 6-oxo-prostaglandin F1alpha => H2O + prostaglandin I2 in the endoplasmic reticulum. MAR01310, no gene assigned. PMID 10534257. KEGG R03521; MetaNetX MNXR103762. Closed in the default model.
- 11-dehydro-thromboxane B2 + H+ + NADH <=> NAD+ + thromboxane B2 in the cytosol. NAD Dependent 11-Hydroxythromboxane B2 Dehydrogenase, no gene assigned. Rhea 52315, 52312; KEGG R05060; MetaNetX MNXR109296.
- 6-oxo-prostaglandin E1 + H+ + NADH <=> 6-oxo-prostaglandin F1alpha + NAD+ in the cytosol. MAR01319, no gene assigned.
- 6-oxo-prostaglandin F1alpha => H2O + prostaglandin I2 in the cytosol. MAR01318, no gene assigned. KEGG R03521; MetaNetX MNXR103762. Closed in the default model.
- 6-oxo-prostaglandin F1alpha + 2 H+ + 2 NADH <=> H2O + 2 NAD+ + prostaglandin F1alpha in the cytosol. MAR01320, no gene assigned.
- H2O + prostaglandin A2 => prostaglandin E2 in the cytosol. MAR01321 (EC 4.2.1.-), encoded by RPP14 or SCARF2. PMID 10200320, 234423. Rhea 50539, 50536; KEGG R02583; MetaNetX MNXR107594. Closed in the default model.
- H2O + prostaglandin B2 <=> prostaglandin E2 in the cytosol. MAR01324, no gene assigned. PMID 11447235. MetaNetX MNXR103603.
- H2O + prostaglandin-PGE2-glyceryl ester <=> glycerol + H+ + prostaglandin E2 in the cytosol. MAR01341 (EC 3.1.-.-), no gene assigned. PMID 11447235.
- H2O + prostaglandin-PGE2-1-glyceryl ester <=> glycerol + H+ + prostaglandin E2 in the cytosol. MAR01342 (EC 3.1.-.-), no gene assigned. PMID 11447235. MetaNetX MNXR103601.
- H2O + prostaglandin-PGE2-3-glyceryl ester <=> glycerol + H+ + prostaglandin E2 in the cytosol. MAR01343 (EC 3.1.-.-), no gene assigned. PMID 11447235. MetaNetX MNXR103602.
- 2-arachidonoylglycerol + H2O <=> arachidonate + glycerol + H+ in the cytosol. MAR01347 (EC 3.5.1.99), encoded by FAAH. PMID 12023533, 11585048. MetaNetX MNXR103699.
- arachidonate + ethanolamine => anandamide + H2O in the cytosol. MAR01346 (EC 3.5.1.99), encoded by FAAH. PMID 11585048, 12023533, 12060782, 11585048. KEGG R09536; MetaNetX MNXR103590.
- arachidonate + O2- => 12-peroxy-(5Z,8Z,10E,14Z)-eicosatetraenoate + H+ in the cytosol. MAR01364, no gene assigned. PMID 2123555. Closed in the default model.
- 12-peroxy-(5Z,8Z,10E,14Z)-eicosatetraenoate + ascorbate + O2 => 11,15-cyclo-12,14-cycloperoxy-8-hydroperoxy-(5Z,9E)-eicosadienoate + monodehydroascorbate in the cytosol. MAR01365, no gene assigned. PMID 2123555.
- 11,15-cyclo-12,14-cycloperoxy-8-hydroperoxy-(5Z,9E)-eicosadienoate + 4 H+ <=> 11,15-cyclo-8,12,14-trihydroxy-(5Z,9E)-eicosadienoic acid + H2O in the cytosol. MAR01366, no gene assigned. PMID 2123555.
- prostaglandin A2 => prostaglandin C2 in the cytosol. MAR01322 (EC 5.3.-.-), no gene assigned. PMID 234423. Rhea 50543, 50540; KEGG R05056; MetaNetX MNXR103969. Closed in the default model.
- prostaglandin B2 => prostaglandin C2 in the cytosol. MAR01323 (EC 5.3.3.9), no gene assigned. PMID 234423. Rhea 50547, 50544; KEGG R05057; MetaNetX MNXR103970. Closed in the default model.
- 15-keto-prostaglandin F2alpha + H+ + NADH <=> NAD+ + prostaglandin F2alpha in the cytosol. MAR01328, no gene assigned. KEGG R02683; MetaNetX MNXR107665.
- NAD+ + prostaglandin F2alpha => H+ + NADH + prostaglandin H2 in the cytosol. MAR01325 (EC 1.1.1.188), encoded by AKR1C3. KEGG R02264; MetaNetX MNXR107416.
- prostaglandin H2 => prostaglandin E2 in the cytosol. MAR01312 (EC 5.3.99.3), encoded by PTGES3 or PTGES2 or PTGES. PMID 10922363. Rhea 12894, 12893; KEGG R02265; MetaNetX MNXR107417. Closed in the default model.
- prostaglandin H2 => prostaglandin D2 in the cytosol. MAR01330 (EC 5.3.99.2), encoded by PTGDS or HPGDS. Rhea 10601, 10600; KEGG R02266; MetaNetX MNXR107418. Closed in the default model.
- H+ + NADPH + prostaglandin D2 <=> NADP+ + prostaglandin F2alpha in the cytosol. MAR01329 (EC 1.1.1.188), encoded by AKR1C3. Rhea 10143, 10140; KEGG R02684; MetaNetX MNXR107666.
- NADP+ + prostaglandin F2alpha => H+ + NADPH + prostaglandin H2 in the cytosol. MAR01326 (EC 1.1.1.188), encoded by AKR1C3. PMID 12543809, 7948008. Rhea 45313, 45312; KEGG R02264; MetaNetX MNXR107416.
- 12(S)-HHT + H+ + malonic-dialdehyde <=> prostaglandin H2 in the cytosol. MAR01339 (EC 5.3.99.5), encoded by TBXAS1. PMID 6812567, 6440597, 11097184, 6440597. MetaNetX MNXR103501.
- NADP+ + prostaglandin F2alpha => H+ + NADPH + prostaglandin E2 in the cytosol. MAR01327 (EC 1.1.1.184, 1.1.1.189), encoded by DHRS4 or CBR1 or CBR3 or AKR1C3. Rhea 24509, 24508; KEGG R02581; MetaNetX MNXR107593. Closed in the default model.
- H2O + prostaglandin J2 <=> prostaglandin D2 in the cytosol. MAR01332, no gene assigned. PMID 9755286, 10200320, 10200320, 11786541, 8521498, 8521498, 11786541. Rhea 50559, 50556; KEGG R02801; MetaNetX MNXR103606, MNXR107733.
- 15-deoxy-PGD2 + H2O <=> prostaglandin D2 in the cytosol. MAR01334, no gene assigned. PMID 8521498, 11786541. MetaNetX MNXR103895.
- 15-dehydro-prostaglandin D2 + H+ + NADPH <=> NADP+ + prostaglandin D2 in the cytosol. MAR01336, no gene assigned. KEGG R02800; MetaNetX MNXR107732.
- 15-deoxy-delta-12,14-PGD2 + H2O <=> prostaglandin D2 in the cytosol. MAR01338, no gene assigned.
- 9-deoxy-delta12-PGD2 + H2O <=> 2 H+ + prostaglandin D2 in the cytosol. MAR01383, no gene assigned. PMID 9755286. MetaNetX MNXR103953.
- H2O + prostaglandin J2 <=> prostaglandin D2 in the endoplasmic reticulum. MAR01333, no gene assigned. PMID 9755286, 10200320, 10200320, 11786541, 8521498, 8521498, 11786541. Rhea 50559, 50556; KEGG R02801; MetaNetX MNXR103606, MNXR107733.
- delta-12-prostaglandin J2 + H2O => prostaglandin D2 in the endoplasmic reticulum. MAR01335, no gene assigned. PMID 9755286. KEGG R02801; MetaNetX MNXR103947. Closed in the default model.
- 13,14-dihydro-15-keto-PGD2 <=> 15-dehydro-prostaglandin D2 + 2 H+ in the cytosol. MAR01337, no gene assigned.
- 15-oxo-prostaglandin E2-glyceryl ester + H+ + NADPH <=> NADP+ + prostaglandin-PGE2-glyceryl ester in the cytosol. MAR01344 (EC 1.1.1.141), encoded by HPGD.
- H2O + prostaglandin-PGB2-glyceryl ester <=> prostaglandin-PGE2-glyceryl ester in the cytosol. MAR01345, no gene assigned. PMID 11447235. MetaNetX MNXR103604.
- 2-arachidonoylglycerol + O2 => 12-hydroperoxyeicosatetraenoate-glyceryl-ester in the cytosol. MAR01350 (EC 1.14.99.1), encoded by PTGS2 or PTGS1. PMID 12244105. MetaNetX MNXR103599.
- GSH + prostaglandin A2 <=> S-(PGA2)-glutathione in the cytosol. MAR01370 (EC 2.5.1.18), encoded by MGST1 or GSTO2 or GSTP1 or MGST2 or GSTT2 or GSTZ1 or GSTT2B or GSTM1 or GSTM5 or GSTM3 or MGST3 or PTGES or GSTO1 or HPGDS or GSTM4 or GSTA4 or GSTA3 or GSTA5 or GSTK1 or GSTM2 or GSTA1 or GSTA2. PMID 9755286. MetaNetX MNXR103959.
- 15-deoxy-delta-12,14-PGJ2 + H2O <=> delta-12-prostaglandin J2 in the cytosol. MAR01374, no gene assigned. KEGG R07067; MetaNetX MNXR110775.
- delta-12-prostaglandin J2 <=> prostaglandin J2 in the cytosol. MAR01373, no gene assigned. KEGG R05058; MetaNetX MNXR103894.
- GSH + prostaglandin J2 <=> S-(PGJ2)-glutathione in the cytosol. MAR01367 (EC 1.1.1.188, 2.5.1.18), encoded by MGST1 or GSTO2 or GSTP1 or MGST2 or GSTT2 or GSTZ1 or GSTT2B or GSTM1 or GSTM5 or GSTM3 or MGST3 or PTGES or GSTO1 or HPGDS or GSTM4 or GSTA4 or GSTA3 or GSTA5 or AKR1C3 or GSTK1 or GSTM2 or GSTA1 or GSTA2. PMID 9755286, 9755286. MetaNetX MNXR103951.
- delta-12-prostaglandin J2 + GSH <=> S-(9-deoxy-delta9,12-PGD2)-glutathione in the cytosol. MAR01379 (EC 2.5.1.18), encoded by MGST1 or GSTO2 or GSTP1 or MGST2 or GSTT2 or GSTZ1 or GSTT2B or GSTM1 or GSTM5 or GSTM3 or MGST3 or PTGES or GSTO1 or HPGDS or GSTM4 or GSTA4 or GSTA3 or GSTA5 or GSTK1 or GSTM2 or GSTA1 or GSTA2. PMID 9755286. MetaNetX MNXR103952.
- H+ + NADPH + S-(9-deoxy-delta9,12-PGD2)-glutathione <=> NADP+ + S-(11-OH-9-deoxy-delta9,12-PGD2)-glutathione in the cytosol. MAR01382 (EC 1.1.1.188), encoded by AKR1C3. PMID 9755286. MetaNetX MNXR103954.
- 15-deoxy-prostaglandin J2 + H2O => prostaglandin J2 in the cytosol. MAR01375, no gene assigned. PMID 10200320, 8521498, 11786541. MetaNetX MNXR103607. Closed in the default model.
- 15-deoxy-prostaglandin J2 + H2O => delta-12-prostaglandin J2 in the cytosol. MAR01376, no gene assigned. PMID 11786541, 8521498, 11786541, 8521498. MetaNetX MNXR103896. Closed in the default model.
- 9-deoxy-delta12-PGD2 + GSH <=> S-(9-deoxy-delta12-PGD2)-glutathione in the cytosol. MAR01384 (EC 2.5.1.18), encoded by MGST1 or GSTO2 or GSTP1 or MGST2 or GSTT2 or GSTZ1 or GSTT2B or GSTM1 or GSTM5 or GSTM3 or MGST3 or PTGES or GSTO1 or HPGDS or GSTM4 or GSTA4 or GSTA3 or GSTA5 or GSTK1 or GSTM2 or GSTA1 or GSTA2. PMID 9755286. MetaNetX MNXR103950.
- H+ + NADPH + S-(9-deoxy-delta12-PGD2)-glutathione <=> NADP+ + S-(11-hydroxy-9-deoxy-delta12-PGD2)-glutathione in the cytosol. MAR01387 (EC 1.1.1.188), encoded by AKR1C3. PMID 9755286. MetaNetX MNXR103955.
- dihomo-gamma-linolenate + O2 => 15-HpETrE in the cytosol. MAR01388 (EC 1.13.11.33), encoded by ALOX15 or ALOX15B. Closed in the default model.
- 15(S)-HETrE + H2O => 15-HpETrE + 2 H+ in the cytosol. MAR01389, no gene assigned. PMID 10617998, 1329675. MetaNetX MNXR103972. Closed in the default model.
- dihomo-gamma-linolenate + 2 O2 => prostaglandin G1 in the cytosol. MAR01390 (EC 1.14.99.1), encoded by PTGS2 or PTGS1. PMID 9115911, 9732298. MetaNetX MNXR103973. Closed in the default model.
- dihomo-gamma-linolenate + 2 O2 => prostaglandin G1 in the endoplasmic reticulum. MAR01391 (EC 1.14.99.1), encoded by PTGS2 or PTGS1. PMID 9115911, 9732298. MetaNetX MNXR103973.
- 2 H+ + prostaglandin G1 <=> H2O + prostaglandin H1 in the endoplasmic reticulum. MAR01393 (EC 1.14.99.1), encoded by PTGS2 or PTGS1.
- H2O + prostaglandin A1 <=> prostaglandin E1 in the cytosol. MAR01395 (EC 4.2.1.-), encoded by RPP14 or SCARF2. PMID 234423. Rhea 50551, 50548; MetaNetX MNXR103971.
- prostaglandin E1 => prostaglandin H1 in the cytosol. MAR01394 (EC 5.3.99.3), encoded by PTGES3 or PTGES2 or PTGES. PMID 9732298, 9115911. Rhea 50439, 50436; MetaNetX MNXR103985. Closed in the default model.
- GSH + prostaglandin A1 <=> S-(PGA1)-glutathione in the cytosol. MAR01398 (EC 2.5.1.18), encoded by MGST1 or GSTO2 or GSTP1 or MGST2 or GSTT2 or GSTZ1 or GSTT2B or GSTM1 or GSTM5 or GSTM3 or MGST3 or PTGES or GSTO1 or HPGDS or GSTM4 or GSTA4 or GSTA3 or GSTA5 or GSTK1 or GSTM2 or GSTA1 or GSTA2. PMID 9755286. MetaNetX MNXR103961.
- prostaglandin A1 => prostaglandin C1 in the cytosol. MAR01401 (EC 5.3.3.9), no gene assigned. PMID 234423. Rhea 10463, 10460; KEGG R04565; MetaNetX MNXR103960. Closed in the default model.
- prostaglandin B1 => prostaglandin C1 in the cytosol. MAR01402 (EC 5.3.3.9), no gene assigned. PMID 234423. Rhea 50555, 50552; MetaNetX MNXR103968. Closed in the default model.